Transport, extracellular in Polaromonas naphthalenivorans CJ2
Subsystem of KBase model GCF_000015505.1, a genome-scale metabolic model of Polaromonas naphthalenivorans CJ2. It holds 3 reactions and 2 genes.
The model file names no subsystems; reactions are grouped by the subsystem or pathway that their identifiers have in BiGG, VMH, KEGG or MetaCyc, so a group may be only a fragment of its pathway.

1. L-lactate reversible transport via proton symport (rxn05602_c0)
   H+ [extracellular space] + L-Lactate [extracellular space] <-> H+ [cytosol] + L-Lactate [cytosol]
   Genes: PNAP_RS17340

2. phosphate transport in/out via three Na+ symporter (rxn05313_c0), EC 2.A.58.-.-
   Phosphate [extracellular space] + 3 Na+ [extracellular space] <-> Phosphate [cytosol] + 3 Na+ [cytosol]
   Genes: PNAP_RS16120

3. calcium transport in/out via proton antiporter (rxn05514_c0), EC 2.A.19.-.-
   Ca2+ [extracellular space] + H+ [cytosol] -> Ca2+ [cytosol] + H+ [extracellular space]

Genes: PNAP_RS17340, PNAP_RS16120